ref_model_for_SBML (Fxe/biomodels), a genome-scale metabolic model of Lactiplantibacillus plantarum WCFS1: subsystems with one or two reactions

Lipid  Cell Wall Metabolism
- 2 Acetyl CoA -> Acetoacetyl CoA + CoA in the cytosol. acetyl CoA C acetyltransferase (EC 2.3.1.9), no gene assigned.
- UDPglucose <-> UDPgalactose in the cytosol. UDPglucose 4 epimerase (EC 5.1.3.2), encoded by lp_0709 or lp_1200 or lp_2105 or lp_3481.

Methionine Metabolism
- S Adenosyl L homocysteine + H2O -> Adenine + S Ribosyl L homocysteine in the cytosol. adenosylhomocysteine nucleosidase (EC 3.2.2.9), encoded by lp_2181.
- L Cystathionine + H2O -> L Homocysteine + Ammonium + Pyruvate in the cytosol. cystathionine b lyase (EC 4.4.1.8), encoded by lp_0255 or lp_3517.

Putative
- N Acetyl D mannosamine 6 phosphate -> N Acetyl D glucosamine 6 phosphate in the cytosol. N acetylmannosamine 6 phoshpate epimerase, encoded by lp_3571.

Alanine and aspartate metabolism
- L Aspartate + ATP + Ammonium -> AMP + L Asparagine + H + Diphosphate in the cytosol. asparagine synthetase (EC 6.3.1.1), encoded by lp_0957.
- L Aspartate -> Fumarate + Ammonium in the cytosol. L aspartase (EC 4.3.1.1), encoded by lp_2830.

Citrate Cycle  TCA
- Citrate -> Acetate + Oxaloacetate in the cytosol. Citrate lyase (EC 4.1.3.6), encoded by lp_1093 and lp_1106 and lp_1107 and lp_1108 and lp_1109 and lp_1114.

Cysteine Metabolism
- Acetyl CoA + L Serine <-> O Acetyl L serine + CoA in the cytosol. serine O acetyltransferase (EC 2.3.1.30), encoded by lp_0254.
- O Acetyl L serine + Hydrogen sulfide -> Acetate + L Cysteine + H in the cytosol. cysteine synthase (EC 4.2.99.8), encoded by lp_0256.

Tyrosine  Tryptophan  and Phenylalanine Metabolism
- 3 Dehydroquinate <-> 3 Dehydroshikimate + H2O in the cytosol. 3 dehydroquinate dehydratase (EC 4.2.1.10), encoded by lp_2798 or lp_3493.
- 3 Dehydroshikimate + H + Nicotinamide adenine dinucleotide phosphate reduced <-> NADP+ + Shikimate in the cytosol. shikimate dehdrogenase (EC 1.1.1.25), encoded by lp_1084 or lp_3498 or lp_3499 or lp_3494.

Other
- H2O + Polyphosphate -> 2 H + Phosphate in the cytosol. exopolyphosphatase (EC 3.6.1.11), encoded by lp_0841 or lp_0446 or lp_0843.
- ATP + Diphosphate -> ADP + Inorganic triphosphate in the cytosol. polyphosphate kinase (EC 2.7.4.1), encoded by lp_0842.

Glutamate metabolism
- L Glutamate + H -> 4 Aminobutanoate + CO2 in the cytosol. glutamate decarboxylase (EC 4.1.1.15), encoded by lp_3420.

Glyoxylate Metabolism
- ATP + R Glycerate -> 3 Phospho D glycerate + ADP + H in the cytosol. glycerate kinase (EC 2.7.1.31), encoded by lp_3266.

Valine  leucine  and isoleucine metabolism
- 2 Oxoglutarate + L Isoleucine <-> S 3 Methyl 2 oxopentanoate + L Glutamate in the cytosol. isoleucine transaminase (EC 2.6.1.42), encoded by lp_2390.
- 2 Oxoglutarate + L Valine <-> 3 Methyl 2 oxobutanoate + L Glutamate in the cytosol. valine transaminase (EC 2.6.1.42), encoded by lp_2390.

Pyruvate metabolism
- D Lactate + NAD+ <-> H + Nicotinamide adenine dinucleotide reduced + Pyruvate in the cytosol. D lactate dehydrogenase (EC 1.1.1.28), encoded by lp_2057.

GlycolysisGluconeogenesis
- ATP + H2O + Pyruvate -> AMP + 2 H + Phosphoenolpyruvate + Phosphate in the cytosol. phosphoenolpyruvate synthase (EC 2.7.9.2), encoded by lp_1912.

Glycine and Serine Metabolism
- 3 Phosphohydroxypyruvate + L Glutamate -> 2 Oxoglutarate + O Phospho L serine in the cytosol. phosphoserine transaminase (EC 2.6.1.52), encoded by lp_0204.

Pentose Phosphate Cycle
- alpha D Ribose 5 phosphate <-> D Ribulose 5 phosphate in the cytosol. ribose 5 phosphate isomerase (EC 5.3.1.6), encoded by lp_0354 or lp_0602.

Cplx Carb
- ATP + L Lysine + UDP N acetylmuramoyl L alanyl D glutamate -> ADP + 2 H + Phosphate + UDP N acetylmuramoyl L alanyl D glutamyl L lysine in the cytosol. UDP N acetylmuramoyl L alanyl D glutamate lysine synthetase alpha glutamate (EC 6.3.2.7), encoded by lp_2380.
- H2O + Undecaprenyl diphosphate -> H + Phosphate + Undecaprenyl phosphate in the cytosol. undecaprenyl diphosphatase (EC 3.6.1.27), no gene assigned.